One subsystem of AGORA2 Bacillus cereus VD184, a genome-scale metabolic model of Bacillus cereus VD184, version 2.01: 3 reactions and 9 genes.

- 3a,7a-Dihydroxy-5b-24-oxocholestanoyl-CoA + Coenzyme A -> chenodeoxycholoyl coenzyme a + Propanoyl-CoA in the cytosol. Propanoyl Coenzyme A C-Acyltransferase cytosolic, encoded by WP_001084190.1.
- choloyl-CoA(4-) + Water -> Cholate + Coenzyme A + proton in the cytosol. Palmitoyl Coenzyme A Hydrolase, encoded by IKC_RS11935 or WP_000139776.1.
- Nicotinamide adenine dinucleotide + 5beta-cholestane-3alpha,7alpha,26-triol <-> proton + Nicotinamide adenine dinucleotide - reduced + 3alpha,7alpha-dihydroxy-5beta-cholestan-26-al in the cytosol. Alcohol Dehydrogenase Bile Acid Biosynthesis, encoded by IKC_RS23375 or WP_016121937.1 or WP_006925116.1 or WP_016122591.1 or IKC_RS11580 or IKC_RS13410.

Genes: WP_001084190.1, IKC_RS11935, WP_000139776.1, IKC_RS23375, WP_016121937.1, WP_006925116.1, WP_016122591.1, IKC_RS11580, IKC_RS13410

Subsystem: Bile acid synthesis